One subsystem of KBase model GCF_000953655.1, a genome-scale metabolic model of Legionella hackeliae: 16 reactions and 19 genes.
The model file names no subsystems; reactions are grouped by the subsystem or pathway that their identifiers have in BiGG, VMH, KEGG or MetaCyc, so a group may be only a fragment of its pathway.

- 2 H2O + NAD + 1-Pyrroline-5-carboxylate ⇌ NADH + L-Glutamate + H+ in the cytosol. (S)-1-pyrroline-5-carboxylate:NAD+ oxidoreductase (EC 1.5.1.12), encoded by LHA_RS06770. KEGG R00707.
- L-Glutamine + D-fructose-6-phosphate ⇌ L-Glutamate + D-Glucosamine phosphate in the cytosol. L-glutamine:D-fructose-6-phosphate isomerase (deaminating) (EC 2.6.1.16), encoded by LHA_RS14350. KEGG R00768.
- H2O + NAD + L-Glutamate ⇌ NADH + NH3 + 2-Oxoglutarate + H+ in the cytosol. L-Glutamate:NAD+ oxidoreductase (deaminating) (EC 1.4.1.2, 1.4.1.3, 1.4.1.4), encoded by LHA_RS07260. KEGG R00243.
- 2-Oxoglutarate + GABA ⇌ L-Glutamate + 4-Oxobutanoate in the cytosol. 4-Aminobutanoate:2-oxoglutarate aminotransferase (EC 2.6.1.19), encoded by LHA_RS01140. KEGG R01648.
- ATP + NH3 + L-Glutamate → ADP + Phosphate + L-Glutamine + H+ in the cytosol. L-Glutamate:ammonia ligase (ADP-forming) (EC 6.3.1.2), encoded by LHA_RS08405. KEGG R00253.
- H2O + L-Glutamine → NH3 + L-Glutamate in the cytosol. L-Glutamine amidohydrolase (EC 3.5.1.2, 3.5.1.38, 6.3.5.4), encoded by LHA_RS09815 or LHA_RS05260. KEGG R00256.
- 2-Oxoglutarate + L-Aspartate ⇌ L-Glutamate + Oxaloacetate in the cytosol. L-Aspartate:2-oxoglutarate aminotransferase (EC 2.6.1.1), encoded by LHA_RS10790 and LHA_RS04975 and LHA_RS02305 and LHA_RS00230. KEGG R00355.
- NADP + 2 L-Glutamate ⇌ NADPH + 2-Oxoglutarate + L-Glutamine + H+ in the cytosol. L-Glutamate:NADP+ oxidoreductase (transaminating) (EC 1.4.1.13), encoded by LHA_RS11355 and LHA_RS14620. KEGG R00114.
- H2O + ATP + L-Aspartate + L-Glutamine → PPi + AMP + L-Glutamate + 2 H+ + L-Asparagine in the cytosol. L-aspartate:L-glutamine amido-ligase (AMP-forming) (EC 6.3.5.4), no gene assigned. KEGG R00578.
- L-Glutamate + H+ → CO2 + GABA in the cytosol. L-glutamate 1-carboxy-lyase (4-aminobutanoate-forming) (EC 4.1.1.15), no gene assigned. KEGG R00261.
- H2O + L-Asparagine → NH3 + L-Aspartate in the cytosol. L-Asparagine amidohydrolase (EC 3.5.1.1, 3.5.1.38), encoded by LHA_RS00625. KEGG R00485.
- H2O + O2 + L-Aspartate → NH3 + H2O2 + Oxaloacetate in the cytosol. L-Aspartic acid:oxygen oxidoreductase (deaminating) (EC 1.4.3.16, 1.4.3.2), encoded by LHA_RS05670. KEGG R00357.
- ATP + L-Aspartate + Citrulline ⇌ PPi + AMP + 2 H+ + L-Argininosuccinate in the cytosol. L-Citrulline:L-aspartate ligase (AMP-forming) (EC 6.3.4.5), encoded by LHA_RS01955. KEGG R01954.
- L-Argininosuccinate ⇌ L-Arginine + Fumarate in the cytosol. 2-(Nomega-L-arginino)succinate arginine-lyase (fumarate-forming) (EC 4.3.2.1), encoded by LHA_RS01950. KEGG R01086.
- H2O + NAD + 4-Oxobutanoate → NADH + Succinate + 2 H+ in the cytosol. Succinate-semialdehyde:NAD+ oxidoreductase (EC 1.2.1.16, 1.2.1.24), encoded by LHA_RS07250. KEGG R00713.
- H2O + NAD + L-Alanine ⇌ NADH + NH3 + Pyruvate + H+ in the cytosol. L-Alanine:NAD+ oxidoreductase (deaminating) (EC 1.4.1.1), encoded by LHA_RS10145. KEGG R00396.

Subsystem: Alanine, aspartate and glutamate metabolism